Pathway: Carbon metabolism - Pseudomonas sessilinigenes
KEGG pathway psep01200
Organism: Pseudomonas sessilinigenes (Prokaryotes > Bacteria > other Gammaproteobacteria > Pseudomonas)
Projected from a reference pathway through KEGG orthologs, so not all of it need apply to this organism.
Class: Pathway map

Carbon metabolism is the most basic aspect of life. This map presents an overall view of central carbon metabolism, where the number of carbons is shown for each compound denoted by a circle, excluding a cofactor (CoA, CoM, THF, or THMPT) that is replaced by an asterisk. The map contains carbon utilization pathways of glycolysis (map00010), pentose phosphate pathway (map00030), and citrate cycle (map00020), and six known carbon fixation pathways (map00710 and map00720) as well as some pathways of methane metabolism (map00680). The six carbon fixation pathways are: (1) reductive pentose phosphate cycle (Calvin cycle) in plants and cyanobacteria that perform oxygenic photosynthesis, (2) reductive citrate cycle in photosynthetic green sulfur bacteria and some chemolithoautotrophs, (3) 3-hydroxypropionate bi-cycle in photosynthetic green nonsulfur bacteria, two variants of 4-hydroxybutyrate pathways in Crenarchaeota called (4) hydroxypropionate-hydroxybutyrate cycle and (5) dicarboxylate-hydroxybutyrate cycle, and (6) reductive acetyl-CoA pathway in methanogenic bacteria.

Pentose phosphate pathway (Pentose phosphate cycle) (module M00004, complete in this genome)
1. beta-D-Glucose 6-phosphate => D-Glucono-1,5-lactone 6-phosphate. beta-D-Glucose 6-phosphate + NADP+ <=> D-Glucono-1,5-lactone 6-phosphate + NADPH + H+ (R02736, EC 1.1.1.363, 1.1.1.49). Catalysed by glucose-6-phosphate 1-dehydrogenase: C4K39_3267, C4K39_5148. Alternatively: beta-D-Glucose 6-phosphate + NAD+ <=> D-Glucono-1,5-lactone 6-phosphate + NADH + H+ (R10907, EC 1.1.1.363). Catalysed by glucose-6-phosphate 1-dehydrogenase: C4K39_3267, C4K39_5148.
2. D-Glucono-1,5-lactone 6-phosphate => 6-Phospho-D-gluconate. D-Glucono-1,5-lactone 6-phosphate + H2O <=> 6-Phospho-D-gluconate (R02035, EC 3.1.1.31). Catalysed by 6-phosphogluconolactonase: C4K39_3268; 6-phosphogluconolactonase: C4K39_2817.
3. 6-Phospho-D-gluconate => D-Ribulose 5-phosphate. 6-Phospho-D-gluconate + NADP+ <=> D-Ribulose 5-phosphate + CO2 + NADPH + H+ (R01528, EC 1.1.1.44). Catalysed by 6-phosphogluconate dehydrogenase: C4K39_5149. Alternatively: 6-Phospho-D-gluconate + NAD+ <=> D-Ribulose 5-phosphate + CO2 + NADH + H+ (R10221, EC 1.1.1.343). Catalysed by 6-phosphogluconate dehydrogenase: C4K39_5149.
4. D-Ribulose 5-phosphate <=> D-Xylulose 5-phosphate (R01529, EC 5.1.3.1). Catalysed by ribulose-phosphate 3-epimerase: C4K39_4040.
5. From the product of step 3: D-Ribulose 5-phosphate <=> D-Ribose 5-phosphate. D-Ribose 5-phosphate <=> D-Ribulose 5-phosphate (R01056, EC 5.3.1.6). Catalysed by ribose 5-phosphate isomerase A: C4K39_3756.
6. D-Ribose 5-phosphate + D-Xylulose 5-phosphate <=> Sedoheptulose 7-phosphate + D-Glyceraldehyde 3-phosphate. Sedoheptulose 7-phosphate + D-Glyceraldehyde 3-phosphate <=> D-Ribose 5-phosphate + D-Xylulose 5-phosphate (R01641, EC 2.2.1.1). Catalysed by transketolase: C4K39_3880.
7. Sedoheptulose 7-phosphate + D-Glyceraldehyde 3-phosphate <=> D-Erythrose 4-phosphate + D-Fructose 6-phosphate (R08575, EC 2.2.1.2). Catalysed by transaldolase: C4K39_2077.
8. D-Erythrose 4-phosphate + D-Xylulose 5-phosphate <=> D-Fructose 6-phosphate + D-Glyceraldehyde 3-phosphate. D-Fructose 6-phosphate + D-Glyceraldehyde 3-phosphate <=> D-Erythrose 4-phosphate + D-Xylulose 5-phosphate (R01067, EC 2.2.1.1). Catalysed by transketolase: C4K39_3880.
9. D-Fructose 6-phosphate <=> alpha-D-Glucose 6-phosphate. alpha-D-Glucose 6-phosphate <=> D-Fructose 6-phosphate (R13199, EC 5.3.1.9). Catalysed by glucose-6-phosphate isomerase: C4K39_4373.
10. alpha-D-Glucose 6-phosphate <=> beta-D-Glucose 6-phosphate (R02739, EC 5.3.1.9). Catalysed by glucose-6-phosphate isomerase: C4K39_4373.

Citrate cycle (TCA cycle, Krebs cycle) (module M00009, complete in this genome)
1. Acetyl-CoA + Oxaloacetate <=> Citrate. Citrate + CoA <=> Acetyl-CoA + H2O + Oxaloacetate (R00351, EC 2.3.3.1, 2.3.3.5). Catalysed by citrate synthase: C4K39_1785; 2-methylcitrate synthase: C4K39_1955.
2. Citrate => Isocitrate. Citrate <=> cis-Aconitate + H2O (R01325, EC 4.2.1.3). Catalysed by aconitate hydratase 2 / 2-methylisocitrate dehydratase: C4K39_2652; aconitate hydratase A / 2-methylisocitrate dehydratase: C4K39_2030. Then: Isocitrate <=> cis-Aconitate + H2O (R01900, EC 4.2.1.3). Catalysed by aconitate hydratase 2 / 2-methylisocitrate dehydratase: C4K39_2652; aconitate hydratase A / 2-methylisocitrate dehydratase: C4K39_2030. Alternatively: Citrate <=> Isocitrate (R01324, EC 4.2.1.3). Catalysed by aconitate hydratase 2 / 2-methylisocitrate dehydratase: C4K39_2652; aconitate hydratase A / 2-methylisocitrate dehydratase: C4K39_2030.
3. Isocitrate => 2-Oxoglutarate. Isocitrate + NADP+ <=> Oxalosuccinate + NADPH + H+ (R01899, EC 1.1.1.42). Catalysed by isocitrate dehydrogenase: C4K39_5842, C4K39_5843. Then: Oxalosuccinate <=> 2-Oxoglutarate + CO2 (R00268, EC 1.1.1.42). Catalysed by isocitrate dehydrogenase: C4K39_5842, C4K39_5843. Alternatively: Isocitrate + NADP+ <=> 2-Oxoglutarate + CO2 + NADPH + H+ (R00267, EC 1.1.1.42). Catalysed by isocitrate dehydrogenase: C4K39_5842, C4K39_5843.
4. 2-Oxoglutarate + Enzyme N6-(lipoyl)lysine => [Dihydrolipoyllysine-residue succinyltransferase] S-succinyldihydrolipoyllysine. 2-Oxoglutarate + Thiamin diphosphate <=> 3-Carboxy-1-hydroxypropyl-ThPP + CO2 (R00621, EC 1.2.4.2). Catalysed by 2-oxoglutarate dehydrogenase E1 component: C4K39_1790. Then: 3-Carboxy-1-hydroxypropyl-ThPP + Enzyme N6-(lipoyl)lysine <=> [Dihydrolipoyllysine-residue succinyltransferase] S-succinyldihydrolipoyllysine + Thiamin diphosphate (R03316, EC 1.2.4.2). Catalysed by 2-oxoglutarate dehydrogenase E1 component: C4K39_1790. Alternatively: 2-Oxoglutarate + Enzyme N6-(lipoyl)lysine <=> [Dihydrolipoyllysine-residue succinyltransferase] S-succinyldihydrolipoyllysine + CO2 (R01700, EC 1.2.4.2). Catalysed by 2-oxoglutarate dehydrogenase E1 component: C4K39_1790.
5. [Dihydrolipoyllysine-residue succinyltransferase] S-succinyldihydrolipoyllysine => Succinyl-CoA + Enzyme N6-(dihydrolipoyl)lysine. Succinyl-CoA + Enzyme N6-(dihydrolipoyl)lysine <=> CoA + [Dihydrolipoyllysine-residue succinyltransferase] S-succinyldihydrolipoyllysine (R02570, EC 2.3.1.61). Catalysed by 2-oxoglutarate dehydrogenase E2 component (dihydrolipoamide succinyltransferase): C4K39_1791.
6. Enzyme N6-(dihydrolipoyl)lysine => Enzyme N6-(lipoyl)lysine. Enzyme N6-(dihydrolipoyl)lysine + NAD+ <=> Enzyme N6-(lipoyl)lysine + NADH + H+ (R07618, EC 1.8.1.4). Catalysed by dihydrolipoyl dehydrogenase: C4K39_0272, C4K39_1792, C4K39_2457.
7. Succinyl-CoA <=> Succinate. ATP + Succinate + CoA <=> ADP + Orthophosphate + Succinyl-CoA (R00405, EC 6.2.1.5). Catalysed by succinyl-CoA synthetase alpha subunit: C4K39_1794; succinyl-CoA synthetase beta subunit: C4K39_1793. Alternatively: Succinyl-CoA + Acetate <=> Acetyl-CoA + Succinate (R10343, EC 2.8.3.18). Catalysed by succinyl-CoA:acetate CoA-transferase: C4K39_0120.
8. Succinate <=> Fumarate. Quinone + Succinate <=> Hydroquinone + Fumarate (R02164, EC 1.3.5.1). Catalysed by succinate dehydrogenase flavoprotein subunit: C4K39_1788; succinate dehydrogenase iron-sulfur subunit: C4K39_1789; succinate dehydrogenase cytochrome b subunit: C4K39_1786; succinate dehydrogenase membrane anchor subunit: C4K39_1787.
9. Fumarate <=> (S)-Malate. (S)-Malate <=> Fumarate + H2O (R01082, EC 4.2.1.2). Catalysed by fumarate hydratase, class I: C4K39_4824; fumarate hydratase, class II: C4K39_0923, C4K39_6262.
10. (S)-Malate => Oxaloacetate. (S)-Malate + Quinone <=> Oxaloacetate + Hydroquinone (R00361, EC 1.1.5.4). Catalysed by malate dehydrogenase (quinone): C4K39_2334, C4K39_4511.

Methylcitrate cycle (module M00982, complete in this genome)
1. Oxaloacetate + Propanoyl-CoA <=> 2-Methylcitrate. 2-Methylcitrate + CoA <=> Propanoyl-CoA + Oxaloacetate + H2O (R00931, EC 2.3.3.5). Catalysed by 2-methylcitrate synthase: C4K39_1955.
2. 2-Methylcitrate => 2-Methyl-trans-aconitate. 2-Methylcitrate <=> 2-Methyl-trans-aconitate + H2O (R11263, EC 4.2.1.117). Catalysed by 2-methylcitrate dehydratase (2-methyl-trans-aconitate forming): C4K39_1956.
3. 2-Methyl-trans-aconitate <=> (Z)-But-2-ene-1,2,3-tricarboxylate (R11264, EC 5.3.3.-). Catalysed by 2-methylaconitate isomerase: C4K39_1957.
- Alternative to steps 2-3: 2-Methylcitrate => (Z)-But-2-ene-1,2,3-tricarboxylate. 2-Methylcitrate <=> (Z)-But-2-ene-1,2,3-tricarboxylate + H2O (R04424, EC 4.2.1.79). Catalysed by 2-methylcitrate dehydratase: C4K39_1958.
4. (Z)-But-2-ene-1,2,3-tricarboxylate <=> (2S,3R)-3-Hydroxybutane-1,2,3-tricarboxylate. (2S,3R)-3-Hydroxybutane-1,2,3-tricarboxylate <=> (Z)-But-2-ene-1,2,3-tricarboxylate + H2O (R04425, EC 4.2.1.99). Catalysed by aconitate hydratase 2 / 2-methylisocitrate dehydratase: C4K39_2652; aconitate hydratase A / 2-methylisocitrate dehydratase: C4K39_2030.
5. (2S,3R)-3-Hydroxybutane-1,2,3-tricarboxylate <=> Succinate. (2S,3R)-3-Hydroxybutane-1,2,3-tricarboxylate <=> Pyruvate + Succinate (R00409, EC 4.1.3.30). Catalysed by isocitrate/methylisocitrate lyase: C4K39_5851; methylisocitrate lyase: C4K39_1954.
6. Succinate <=> Fumarate. Reaction R02164 (C4K39_1788, C4K39_1789, C4K39_1786, C4K39_1787), as in step 8 of module M00009.
7. Fumarate <=> (S)-Malate. Reaction R01082 (C4K39_4824, C4K39_0923, C4K39_6262), as in step 9 of module M00009.
8. (S)-Malate => Oxaloacetate. Reaction R00361 (C4K39_2334, C4K39_4511), as in step 10 of module M00009.

Entner-Doudoroff pathway, glucose-6P => glyceraldehyde-3P + pyruvate (module M00008, complete in this genome)
1. beta-D-Glucose 6-phosphate => D-Glucono-1,5-lactone 6-phosphate. Reaction R02736 (C4K39_3267, C4K39_5148), as in step 1 of module M00004.
2. D-Glucono-1,5-lactone 6-phosphate => 6-Phospho-D-gluconate. Reaction R02035 (C4K39_3268, C4K39_2817), as in step 2 of module M00004.
3. 6-Phospho-D-gluconate => 2-Dehydro-3-deoxy-6-phospho-D-gluconate. 6-Phospho-D-gluconate <=> 2-Dehydro-3-deoxy-6-phospho-D-gluconate + H2O (R02036, EC 4.2.1.12). Catalysed by phosphogluconate dehydratase: C4K39_3255.
4. 2-Dehydro-3-deoxy-6-phospho-D-gluconate <=> D-Glyceraldehyde 3-phosphate + Pyruvate (R05605, EC 4.1.2.14). Catalysed by 2-dehydro-3-deoxyphosphogluconate aldolase / (4S)-4-hydroxy-2-oxoglutarate aldolase: C4K39_3269.

Glycine cleavage system (module M00621, complete in this genome)
1. Glycine + Lipoylprotein <=> [Protein]-S8-aminomethyldihydrolipoyllysine + CO2 (R03425, EC 1.4.4.2). Catalysed by glycine cleavage system P protein (glycine dehydrogenase): C4K39_3236, C4K39_3711.
2. [Protein]-S8-aminomethyldihydrolipoyllysine + Tetrahydrofolate <=> Dihydrolipoylprotein + 5,10-Methylenetetrahydrofolate + Ammonia (R04125, EC 2.1.2.10). Catalysed by glycine cleavage system T protein (aminomethyltransferase): C4K39_3234, C4K39_3708.
3. Dihydrolipoylprotein => Lipoylprotein. Dihydrolipoylprotein + NAD+ <=> Lipoylprotein + NADH + H+ (R03815, EC 1.8.1.4). Catalysed by dihydrolipoyl dehydrogenase: C4K39_0272, C4K39_1792, C4K39_2457.
4. From the substrate of step 2: Glycine + Tetrahydrofolate => Ammonia + 5,10-Methylenetetrahydrofolate. Glycine + Tetrahydrofolate + NAD+ <=> 5,10-Methylenetetrahydrofolate + Ammonia + CO2 + NADH + H+ (R01221, EC 1.4.1.27). Catalysed by glycine cleavage system P protein (glycine dehydrogenase): C4K39_3236, C4K39_3711; dihydrolipoyl dehydrogenase: C4K39_0272, C4K39_1792, C4K39_2457; glycine cleavage system T protein (aminomethyltransferase): C4K39_3234, C4K39_3708; glycine cleavage system H protein: C4K39_3237, C4K39_3709.

Serine biosynthesis, glycerate-3P => serine (module M00020, complete in this genome)
1. 3-Phospho-D-glycerate => 3-Phosphonooxypyruvate. 3-Phospho-D-glycerate + NAD+ <=> 3-Phosphonooxypyruvate + NADH + H+ (R01513, EC 1.1.1.95). Catalysed by D-3-phosphoglycerate dehydrogenase / 2-oxoglutarate reductase: C4K39_3751.
2. 3-Phosphonooxypyruvate => O-Phospho-L-serine. O-Phospho-L-serine + 2-Oxoglutarate <=> 3-Phosphonooxypyruvate + L-Glutamate (R04173, EC 2.6.1.52). Catalysed by phosphoserine aminotransferase: C4K39_6246.
3. O-Phospho-L-serine => L-Serine. O-Phospho-L-serine + H2O <=> L-Serine + Orthophosphate (R00582, EC 3.1.3.3). Catalysed by phosphoserine phosphatase: C4K39_0546; phosphoserine / homoserine phosphotransferase: C4K39_1948.

Cysteine biosynthesis, serine => cysteine (module M00021, complete in this genome)
1. L-Serine => O-Acetyl-L-serine. L-Serine + Acetyl-CoA <=> O-Acetyl-L-serine + CoA (R00586, EC 2.3.1.30). Catalysed by serine O-acetyltransferase: C4K39_0261, C4K39_4660.
2. O-Acetyl-L-serine + Hydrogen sulfide => L-Cysteine. O-Acetyl-L-serine + Hydrogen sulfide <=> L-Cysteine + Acetate (R00897, EC 2.5.1.47). Catalysed by cysteine synthase: C4K39_1597.

Reductive pentose phosphate cycle (Calvin cycle) (module M00165, partly present)
1. CO2 + D-Ribulose 1,5-bisphosphate => 3-Phospho-D-glycerate. Reaction R00024. No gene is listed for this step.
2. 3-Phospho-D-glycerate <=> 3-Phospho-D-glyceroyl phosphate. Reaction R01512. No gene is listed for this step.
3. 3-Phospho-D-glyceroyl phosphate <=> D-Glyceraldehyde 3-phosphate. D-Glyceraldehyde 3-phosphate + Orthophosphate + NAD+ <=> 3-Phospho-D-glyceroyl phosphate + NADH + H+ (R01061, EC 1.2.1.12). Catalysed by glyceraldehyde 3-phosphate dehydrogenase (phosphorylating): C4K39_2058, C4K39_3254.
4. D-Glyceraldehyde 3-phosphate <=> Glycerone phosphate (R01015, EC 5.3.1.1). Catalysed by triosephosphate isomerase (TIM): C4K39_0832.
5. D-Glyceraldehyde 3-phosphate + Glycerone phosphate <=> D-Fructose 1,6-bisphosphate. D-Fructose 1,6-bisphosphate <=> Glycerone phosphate + D-Glyceraldehyde 3-phosphate (R01068, EC 4.1.2.13). Catalysed by fructose-bisphosphate aldolase, class II: C4K39_3884.
6. D-Fructose 1,6-bisphosphate => D-Fructose 6-phosphate. D-Fructose 1,6-bisphosphate + H2O <=> D-Fructose 6-phosphate + Orthophosphate (R00762, EC 3.1.3.11). Catalysed by fructose-1,6-bisphosphatase I: C4K39_0399.
7. D-Fructose 6-phosphate + D-Glyceraldehyde 3-phosphate <=> D-Erythrose 4-phosphate + D-Xylulose 5-phosphate. Reaction R01067 (C4K39_3880), as in step 8 of module M00004.
8. D-Erythrose 4-phosphate + Glycerone phosphate => Sedoheptulose 1,7-bisphosphate. Sedoheptulose 1,7-bisphosphate <=> Glycerone phosphate + D-Erythrose 4-phosphate (R01829, EC 4.1.2.13). Catalysed by fructose-bisphosphate aldolase, class II: C4K39_3884.
9. From the product of step 7: D-Erythrose 4-phosphate + D-Fructose 6-phosphate <=> Sedoheptulose 7-phosphate + D-Glyceraldehyde 3-phosphate. Reaction R08575 (C4K39_2077), as in step 7 of module M00004.
10. From the product of step 8: Sedoheptulose 1,7-bisphosphate => Sedoheptulose 7-phosphate. Reaction R01845. No gene is listed for this step.
11. Sedoheptulose 7-phosphate + D-Glyceraldehyde 3-phosphate <=> D-Ribose 5-phosphate + D-Xylulose 5-phosphate. Reaction R01641 (C4K39_3880), as in step 6 of module M00004.
12. D-Ribose 5-phosphate <=> D-Ribulose 5-phosphate. Reaction R01056 (C4K39_3756), as in step 5 of module M00004.
13. From the product of step 11: D-Xylulose 5-phosphate <=> D-Ribulose 5-phosphate. Reaction R01529 (C4K39_4040), as in step 4 of module M00004.
14. D-Ribulose 5-phosphate => D-Ribulose 1,5-bisphosphate. Reaction R01523. No gene is listed for this step.

Glycolysis (Embden-Meyerhof pathway), glucose => pyruvate (module M00001, partly present)
1. alpha-D-Glucose => alpha-D-Glucose 6-phosphate. ATP + alpha-D-Glucose <=> ADP + alpha-D-Glucose 6-phosphate (R01786, EC 2.7.1.2). Catalysed by glucokinase: C4K39_3256.
2. alpha-D-Glucose 6-phosphate <=> D-Fructose 6-phosphate. Reaction R13199 (C4K39_4373), as in step 9 of module M00004.
3. D-Fructose 6-phosphate => D-Fructose 1,6-bisphosphate. Reaction R00756 or R05805. No gene is listed for this step.
4. D-Fructose 1,6-bisphosphate <=> Glycerone phosphate + D-Glyceraldehyde 3-phosphate. Reaction R01068 (C4K39_3884), as in step 5 of module M00165.
5. Glycerone phosphate <=> D-Glyceraldehyde 3-phosphate. Reaction R01015 (C4K39_0832), as in step 4 of module M00165.
6. D-Glyceraldehyde 3-phosphate <=> 3-Phospho-D-glyceroyl phosphate. Reaction R01061 (C4K39_2058, C4K39_3254), as in step 3 of module M00165.
7. 3-Phospho-D-glyceroyl phosphate <=> 3-Phospho-D-glycerate. Reaction R01512. No gene is listed for this step.
8. 3-Phospho-D-glycerate <=> 2-Phospho-D-glycerate. 2-Phospho-D-glycerate <=> 3-Phospho-D-glycerate (R01518, EC 5.4.2.12). Catalysed by 2,3-bisphosphoglycerate-independent phosphoglycerate mutase: C4K39_0381.
9. 2-Phospho-D-glycerate <=> Phosphoenolpyruvate. 2-Phospho-D-glycerate <=> Phosphoenolpyruvate + H2O (R00658, EC 4.2.1.11). Catalysed by enolase 1/2/3: C4K39_1201.
10. Phosphoenolpyruvate => Pyruvate. ATP + Pyruvate <=> ADP + Phosphoenolpyruvate (R00200, EC 2.7.1.40). Catalysed by pyruvate kinase: C4K39_1769, C4K39_4829.

Formaldehyde assimilation, serine pathway (module M00346, partly present)
1. Glycine => L-Serine. 5,10-Methylenetetrahydrofolate + Glycine + H2O <=> Tetrahydrofolate + L-Serine (R00945, EC 2.1.2.1). Catalysed by glycine hydroxymethyltransferase: C4K39_3937, C4K39_4297, C4K39_5020.
2. L-Serine => Hydroxypyruvate. Reaction R00588. No gene is listed for this step.
3. Hydroxypyruvate => D-Glycerate. D-Glycerate + NAD+ <=> Hydroxypyruvate + NADH + H+ (R01388, EC 1.1.1.29). Catalysed by glycerate dehydrogenase: C4K39_4525.
4. D-Glycerate => 2-Phospho-D-glycerate. D-Glycerate + ATP <=> 2-Phospho-D-glycerate + ADP (R08572, EC 2.7.1.165). Catalysed by glycerate 2-kinase: C4K39_1770.
5. 2-Phospho-D-glycerate <=> Phosphoenolpyruvate. Reaction R00658 (C4K39_1201), as in step 9 of module M00001.
6. Phosphoenolpyruvate => Oxaloacetate. Orthophosphate + Oxaloacetate <=> H2O + Phosphoenolpyruvate + CO2 (R00345, EC 4.1.1.31). Catalysed by phosphoenolpyruvate carboxylase: C4K39_1149.
7. Oxaloacetate <=> (S)-Malate. Reaction R00342. No gene is listed for this step.
8. (S)-Malate => L-Malyl-CoA. Reaction R01256. No gene is listed for this step.
9. L-Malyl-CoA <=> Glyoxylate. Reaction R00473. No gene is listed for this step.
10. Glyoxylate => Glycine. Reaction R00588. No gene is listed for this step.

Glyoxylate cycle (module M00012, partly present)
1. Acetyl-CoA + Oxaloacetate <=> Citrate. Reaction R00351 (C4K39_1785, C4K39_1955), as in step 1 of module M00009.
2. Citrate => cis-Aconitate. Reaction R01325 (C4K39_2652, C4K39_2030), as in step 2 of module M00009.
3. cis-Aconitate => Isocitrate. Reaction R01900 (C4K39_2652, C4K39_2030), as in step 2 of module M00009.
4. Isocitrate => Glyoxylate. Isocitrate <=> Succinate + Glyoxylate (R00479, EC 4.1.3.1). Catalysed by isocitrate/methylisocitrate lyase: C4K39_5851.
5. Acetyl-CoA + Glyoxylate <=> (S)-Malate. (S)-Malate + CoA <=> Acetyl-CoA + H2O + Glyoxylate (R00472, EC 2.3.3.9). Catalysed by malate synthase: C4K39_3977.
6. (S)-Malate <=> Oxaloacetate. Reaction R00342. No gene is listed for this step.

Further reactions
- Acetyl-CoA => Malonyl-CoA. ATP + Acetyl-CoA + HCO3- <=> ADP + Orthophosphate + Malonyl-CoA (R00742, EC 6.4.1.2). Catalysed by acetyl-CoA carboxylase, biotin carboxylase subunit: C4K39_0662, C4K39_3321; acetyl-CoA carboxylase carboxyl transferase subunit alpha: C4K39_1196; acetyl-CoA carboxylase carboxyl transferase subunit beta: C4K39_2118; acetyl-CoA carboxylase biotin carboxyl carrier protein: C4K39_0663, C4K39_3320.
- 3-Hydroxypropionyl-CoA => Propenoyl-CoA. 3-Hydroxypropionyl-CoA <=> Propenoyl-CoA + H2O (R03045, EC 4.2.1.17). Catalysed by 3-hydroxyacyl-CoA dehydrogenase / enoyl-CoA hydratase / 3-hydroxybutyryl-CoA epimerase: C4K39_1911; 3-hydroxyacyl-CoA dehydrogenase / enoyl-CoA hydratase / 3-hydroxybutyryl-CoA epimerase / enoyl-CoA isomerase: C4K39_2042, C4K39_4993.
- Crotonoyl-CoA <=> (S)-3-Hydroxybutanoyl-CoA. (S)-3-Hydroxybutanoyl-CoA <=> Crotonoyl-CoA + H2O (R03026, EC 4.2.1.17). Catalysed by 3-hydroxyacyl-CoA dehydrogenase / enoyl-CoA hydratase / 3-hydroxybutyryl-CoA epimerase: C4K39_1911; 3-hydroxyacyl-CoA dehydrogenase / enoyl-CoA hydratase / 3-hydroxybutyryl-CoA epimerase / enoyl-CoA isomerase: C4K39_2042, C4K39_4993.
- (S)-3-Hydroxybutanoyl-CoA <=> Acetoacetyl-CoA. (S)-3-Hydroxybutanoyl-CoA + NAD+ <=> Acetoacetyl-CoA + NADH + H+ (R01975, EC 1.1.1.35). Catalysed by 3-hydroxyacyl-CoA dehydrogenase / enoyl-CoA hydratase / 3-hydroxybutyryl-CoA epimerase: C4K39_1911; 3-hydroxyacyl-CoA dehydrogenase / enoyl-CoA hydratase / 3-hydroxybutyryl-CoA epimerase / enoyl-CoA isomerase: C4K39_2042, C4K39_4993.
- Acetoacetyl-CoA <=> Acetyl-CoA. 2 Acetyl-CoA <=> CoA + Acetoacetyl-CoA (R00238, EC 2.3.1.16, 2.3.1.9). Catalysed by acetyl-CoA C-acetyltransferase: C4K39_1910, C4K39_2225, C4K39_2914, C4K39_3006, C4K39_3070, C4K39_4991, C4K39_5076, C4K39_5605.
- Pyruvate => Phosphoenolpyruvate. ATP + Pyruvate + H2O <=> AMP + Phosphoenolpyruvate + Orthophosphate (R00199, EC 2.7.9.2). Catalysed by pyruvate, water dikinase: C4K39_1960.
- (R)-3-Hydroxybutanoyl-CoA <=> Crotonoyl-CoA. (R)-3-Hydroxybutanoyl-CoA <=> Crotonoyl-CoA + H2O (R03027, EC 4.2.1.55). Catalysed by 3-hydroxybutyryl-CoA dehydratase: C4K39_3276.
- Pyruvate => Oxaloacetate. ATP + Pyruvate + HCO3- <=> ADP + Orthophosphate + Oxaloacetate (R00344, EC 6.4.1.1). Catalysed by pyruvate carboxylase subunit A: C4K39_3507; pyruvate carboxylase subunit B: C4K39_3508.
- Hydrogen peroxide => Oxygen. 2 Hydrogen peroxide <=> Oxygen + 2 H2O (R00009, EC 1.11.1.6). Catalysed by catalase: C4K39_0079, C4K39_4111, C4K39_4287.
- Acetyl phosphate <=> Acetyl-CoA. Acetyl-CoA + Orthophosphate <=> CoA + Acetyl phosphate (R00230, EC 2.3.1.8). Catalysed by phosphate acetyltransferase: C4K39_0956.
- Acetate => Acetyl-CoA. ATP + Acetate + CoA <=> AMP + Diphosphate + Acetyl-CoA (R00235, EC 6.2.1.1). Catalysed by acetyl-CoA synthetase: C4K39_3351, C4K39_4372, C4K39_5078.
- 10-Formyltetrahydrofolate => 5,10-Methenyltetrahydrofolate. 5,10-Methenyltetrahydrofolate + H2O <=> 10-Formyltetrahydrofolate + H+ (R01655, EC 3.5.4.9). Catalysed by methylenetetrahydrofolate dehydrogenase (NADP+) / methenyltetrahydrofolate cyclohydrolase: C4K39_5933.
- 5,10-Methenyltetrahydrofolate => 5,10-Methylenetetrahydrofolate. 5,10-Methylenetetrahydrofolate + NADP+ <=> 5,10-Methenyltetrahydrofolate + NADPH (R01220, EC 1.5.1.5). Catalysed by methylenetetrahydrofolate dehydrogenase (NADP+) / methenyltetrahydrofolate cyclohydrolase: C4K39_5933.
- 5,10-Methylenetetrahydrofolate => 5-Methyltetrahydrofolate. 5-Methyltetrahydrofolate + NAD+ <=> 5,10-Methylenetetrahydrofolate + NADH + H+ (R07168, EC 1.5.1.54). Catalysed by methylenetetrahydrofolate reductase (NADH): C4K39_3867.
- Propanoyl-CoA => Propenoyl-CoA. Electron-transferring flavoprotein + Propanoyl-CoA <=> Reduced electron-transferring flavoprotein + Propenoyl-CoA (R04432, EC 1.3.8.1). Catalysed by butyryl-CoA dehydrogenase: C4K39_5075.
- 3-Oxopropanoate => Acetyl-CoA. 3-Oxopropanoate + CoA + NAD+ <=> Acetyl-CoA + CO2 + NADH + H+ (R00705, EC 1.2.1.18, 1.2.1.27). Catalysed by malonate-semialdehyde dehydrogenase (acetylating) / methylmalonate-semialdehyde dehydrogenase: C4K39_0723, C4K39_0736.
- 3-Oxopropanoate => Acetyl-CoA. 3-Oxopropanoate + CoA + NADP+ <=> Acetyl-CoA + CO2 + NADPH + H+ (R00706, EC 1.2.1.18). Catalysed by malonate-semialdehyde dehydrogenase (acetylating) / methylmalonate-semialdehyde dehydrogenase: C4K39_0723, C4K39_0736.
- 2-Dehydro-3-deoxy-D-gluconate => 2-Dehydro-3-deoxy-6-phospho-D-gluconate. ATP + 2-Dehydro-3-deoxy-D-gluconate <=> ADP + 2-Dehydro-3-deoxy-6-phospho-D-gluconate (R01541, EC 2.7.1.45). Catalysed by 2-dehydro-3-deoxygluconokinase: C4K39_5556.
- Oxaloacetate => Phosphoenolpyruvate. ATP + Oxaloacetate <=> ADP + Phosphoenolpyruvate + CO2 (R00341, EC 4.1.1.49). Catalysed by phosphoenolpyruvate carboxykinase (ATP): C4K39_0288.
- (S)-Malate <=> Pyruvate + CO2. (S)-Malate + NADP+ <=> Pyruvate + CO2 + NADPH + H+ (R00216, EC 1.1.1.40). Catalysed by malate dehydrogenase (oxaloacetate-decarboxylating)(NADP+): C4K39_0447.
- D-Ribose 5-phosphate <=> 5-Phospho-alpha-D-ribose 1-diphosphate. ATP + D-Ribose 5-phosphate <=> AMP + 5-Phospho-alpha-D-ribose 1-diphosphate (R01049, EC 2.7.6.1). Catalysed by ribose-phosphate pyrophosphokinase: C4K39_4480.
- Pyruvate => Acetyl-CoA. Pyruvate + CoA + NAD+ <=> Acetyl-CoA + CO2 + NADH + H+ (R00209, EC 1.2.1.104). Catalysed by pyruvate dehydrogenase E1 component: C4K39_0505, C4K39_4647; dihydrolipoyl dehydrogenase: C4K39_0272, C4K39_1792, C4K39_2457; pyruvate dehydrogenase E2 component (dihydrolipoyllysine-residue acetyltransferase): C4K39_0504, C4K39_2498.
- Crotonoyl-CoA => Butanoyl-CoA. Butanoyl-CoA + NAD+ <=> Crotonoyl-CoA + NADH + H+ (R01171, EC 1.3.1.44). Catalysed by enoyl-[acyl-carrier protein] reductase / trans-2-enoyl-CoA reductase (NAD+): C4K39_2755.
- Butanoyl-CoA => Crotonoyl-CoA. Butanoyl-CoA + FAD <=> FADH2 + Crotonoyl-CoA (R01175, EC 1.3.8.1). Catalysed by butyryl-CoA dehydrogenase: C4K39_5075.
- (S)-3-Hydroxybutanoyl-CoA <=> Acetoacetyl-CoA. (S)-3-Hydroxybutanoyl-CoA + NADP+ <=> Acetoacetyl-CoA + NADPH + H+ (R01976, EC 1.1.1.157). Catalysed by 3-hydroxybutyryl-CoA dehydrogenase: C4K39_2491.
- D-Glyceraldehyde 3-phosphate => 3-Phospho-D-glycerate. D-Glyceraldehyde 3-phosphate + NADP+ + H2O <=> 3-Phospho-D-glycerate + NADPH + H+ (R01058, EC 1.2.1.9). Catalysed by glyceraldehyde-3-phosphate dehydrogenase (NADP+): C4K39_5674.
- 2-Oxoglutarate => Succinyl-CoA. 2-Oxoglutarate + CoA + NAD+ <=> Succinyl-CoA + CO2 + NADH + H+ (R08549, EC 1.2.1.105). Catalysed by 2-oxoglutarate dehydrogenase E1 component: C4K39_1790; dihydrolipoyl dehydrogenase: C4K39_0272, C4K39_1792, C4K39_2457; 2-oxoglutarate dehydrogenase E2 component (dihydrolipoamide succinyltransferase): C4K39_1791.
- alpha-D-Glucose 6-phosphate <=> beta-D-Fructose 6-phosphate (R02740, EC 5.3.1.9). Catalysed by glucose-6-phosphate isomerase: C4K39_4373.
- L-Serine => Ammonia + Pyruvate. L-Serine <=> Pyruvate + Ammonia (R00220, EC 4.3.1.17, 4.3.1.19). Catalysed by L-serine dehydratase: C4K39_0995, C4K39_3235, C4K39_3905; threonine dehydratase: C4K39_2799, C4K39_3757, C4K39_5101.
- Ammonia => Carbamoyl phosphate. ATP + Ammonia + HCO3- <=> ADP + Carbamoyl phosphate + H2O (R00150, EC 2.7.2.2). Catalysed by carbamate kinase: C4K39_3241.
- Formate => CO2. Formate + NAD+ <=> H+ + CO2 + NADH (R00519, EC 1.17.1.9). Catalysed by formate dehydrogenase major subunit: C4K39_0341; formate dehydrogenase iron-sulfur subunit: C4K39_0342; formate dehydrogenase subunit delta: C4K39_0340; formate dehydrogenase subunit gamma: C4K39_0343.
- D-Gluconic acid => 6-Phospho-D-gluconate. ATP + D-Gluconic acid <=> ADP + 6-Phospho-D-gluconate (R01737, EC 2.7.1.12). Catalysed by gluconokinase: C4K39_3295.
- Formaldehyde => Formate. S-Formylglutathione + H2O <=> Formate + Glutathione (R00527, EC 3.1.2.12). Catalysed by S-formylglutathione hydrolase: C4K39_1206, C4K39_2437.
- Formaldehyde => Formate. Formaldehyde + NAD+ + H2O <=> Formate + NADH + H+ (R00604, EC 1.2.1.46). Catalysed by glutathione-independent formaldehyde dehydrogenase: C4K39_3943.
- Formaldehyde => Formate. S-(Hydroxymethyl)glutathione + NAD+ <=> S-Formylglutathione + NADH + H+ (R06983, EC 1.1.1.284). Catalysed by S-(hydroxymethyl)glutathione dehydrogenase / alcohol dehydrogenase: C4K39_1205, C4K39_2435.

Modules complete in this genome
- Serine biosynthesis, glycerate-3P => serine (M00020)
- Cysteine biosynthesis, serine => cysteine (M00021)
- Citrate cycle, first carbon oxidation, oxaloacetate => 2-oxoglutarate (M00010)
- Citrate cycle, second carbon oxidation, 2-oxoglutarate => oxaloacetate (M00011)
- Pentose phosphate pathway (Pentose phosphate cycle) (M00004)
- PRPP biosynthesis, ribose-5P => PRPP (M00005)
- Pentose phosphate pathway, oxidative phase, glucose-6P => ribulose-5P (M00006)
- Pentose phosphate pathway, non-oxidative phase, fructose-6P => ribose-5P (M00007)
- Entner-Doudoroff pathway, glucose-6P => glyceraldehyde-3P + pyruvate (M00008)
- Citrate cycle (TCA cycle, Krebs cycle) (M00009)
- Glycine cleavage system (M00621)
- Pyruvate oxidation, pyruvate => acetyl-CoA (M00307)
- Methylcitrate cycle (M00982)
